One subsystem of gapseq_com (YunliEricHsieh/IMIC), a genome-scale metabolic model of an organism or community that the file does not name: 6 reactions and 7 genes.
The model file names no subsystems; reactions are grouped by the subsystem or pathway that their identifiers have in BiGG, VMH, KEGG or MetaCyc, so a group may be only a fragment of its pathway.

reaction | equation | compartment | EC | gene rule | PMID
Pyridoxamine-5'-phosphate:oxygen oxidoreductase (deaminating) | Pyridoxamine phosphate-c0 + O2-c0 + H2O-c0 -> Pyridoxal phosphate-c0 + NH3-c0 + H2O2-c0 | c 8 | - | HLX50_20955 and HLX50_20960 | -
pyridoxine 5'-phosphate oxidase (anaerboic | H+-c0 + NADH-c0 + Pyridoxal phosphate-c0 -> Pyridoxine phosphate-c0 + NAD-c0 | c 8 | - | HLX50_01535 | -
Pyridoxine 5-phosphate:oxygen oxidoreductase | Pyridoxine phosphate-c0 + O2-c0 -> Pyridoxal phosphate-c0 + H2O2-c0 | c 8 | - | HLX50_12235 | -
pyridoxine 5'-phosphate oxidase (anaerboic | Pyridoxine phosphate-c0 + NAD-c0 -> H+-c0 + NADH-c0 + Pyridoxal phosphate-c0 | c 8 | - | - | -
Pyridoxamine:oxygen oxidoreductase (deaminating) | PM-c0 + O2-c0 + H2O-c0 -> Pyridoxal-c0 + NH3-c0 + H2O2-c0 | c 8 | - | - | -
Pyridoxine:oxygen oxidoreductase (deaminating) | Pyridoxol-c0 + O2-c0 -> Pyridoxal-c0 + H2O2-c0 | c 8 | - | HLX50_04495 or HLX50_04930 or HLX50_19460 | -

Genes: HLX50_20955, HLX50_20960, HLX50_12235, HLX50_04495, HLX50_04930, HLX50_19460, HLX50_01535

Subsystem: pyridoxal 5'-phosphate salvage II (plants)